One subsystem of Path2Models BMID000000141417, a genome-scale metabolic model of Chlorobium chlorochromatii (strain CaD3): 25 reactions and 44 genes.
The model assigns no subsystems; reactions are grouped by the KEGG pathway of their KEGG reaction, so a group may be only a fragment of its pathway. Arrows are two-way because the pipeline did not curate directions.

reaction | equation | compartment | EC | gene rule | PMID
10-Formyltetrahydrofolate:L-methionyl-tRNA N-formyltransferase | (6S)-5,6,7,8-tetrahydrofolate + N-formylmethionyl-tRNA(fMet) ⇌ 10-formyltetrahydrofolate(2-) + Met-tRNA(Met) | intracellular | 2.1.2.9 | Cag_0487 | -
L-Methionine:tRNAMet ligase (AMP-forming) | H(+) + diphosphate(3-) + AMP + Met-tRNA(Met) ⇌ ATP + L-methionine zwitterion + tRNA(Met) | intracellular | 6.1.1.10 | Cag_1403 or MetaCyc_GHBW_1417_MONOMER | -
L-Cysteine:tRNA(Cys) ligase (AMP-forming) | H(+) + ATP + L-cysteine zwitterion + tRNA(Cys) ⇌ diphosphate(3-) + AMP + L-cysteinyl-tRNA(Cys) | intracellular | 6.1.1.16 | Cag_1818 or MetaCyc_GHBW_1833_MONOMER | -
L-glutamate:tRNA(Glu) ligase (AMP-forming) | ATP + L-glutamate + tRNA(Glu) ⇌ diphosphate(3-) + AMP + L-glutamyl-tRNA(Glu) | intracellular | 6.1.1.17, 6.1.1.24 | Cag_0392 or MetaCyc_GHBW_400_MONOMER | -
Glu-tRNA(Gln):L-glutamine amido-ligase(ADP-forming) | H2O + ATP + L-glutamine zwitterion + L-glutamyl-tRNA(Glu) ⇌ 2 H(+) + ADP + L-glutamate + Gln-tRNA(Gln) + phosphate | intracellular | 6.3.5.7 | Cag_0318 or Cag_0465 or Cag_1873 or MetaCyc_GHBW_322_MONOMER or MetaCyc_GHBW_1888_MONOMER | -
L-Glutamine:tRNA(Gln) ligase (AMP-forming) | H(+) + diphosphate(3-) + AMP + Gln-tRNA(Gln) ⇌ ATP + L-glutamine zwitterion + tRNA(Gln) | intracellular | 6.1.1.18 | - | -
Asp-tRNA(Asn):L-glutamine amido-ligase (ADP-forming) | H2O + ATP + L-glutamine zwitterion + L-aspartyl-tRNA(Asn) ⇌ 2 H(+) + ADP + L-glutamate + Asn-tRNA(Asn) + phosphate | intracellular | 6.3.5.6 | Cag_0318 or Cag_0465 or Cag_1873 | -
L-Asparagine:tRNA(Asn) ligase (AMP-forming) | H(+) + diphosphate(3-) + AMP + Asn-tRNA(Asn) ⇌ L-asparagine zwitterion + ATP + tRNA(Asn) | intracellular | 6.1.1.22 | - | -
L-Glutamate:tRNA(Gln) ligase (AMP-forming) | H(+) + ATP + tRNA(Gln) + L-glutamate ⇌ diphosphate(3-) + AMP + L-glutamyl-tRNA(Glu) | intracellular | 6.1.1.24 | MetaCyc_GHBW_400_MONOMER | -
L-Isoleucine:tRNA(Ile) ligase (AMP-forming) | H(+) + diphosphate(3-) + AMP + L-isoleucyl-tRNA(Ile) ⇌ L-isoleucine zwitterion + ATP + tRNA(Ile) | intracellular | 6.1.1.5 | Cag_0523 or MetaCyc_GHBW_537_MONOMER | -
L-Histidine:tRNA(His) ligase (AMP-forming) | H(+) + diphosphate(3-) + AMP + L-histidyl-tRNA(His) ⇌ L-histidine zwitterion + ATP + tRNA(His) | intracellular | 6.1.1.21 | Cag_1467 or MetaCyc_GHBW_1479_MONOMER | -
L-Phenylalanine:tRNA(Ala) ligase (AMP-forming) | H(+) + diphosphate(3-) + AMP + L-phenylalanyl-tRNA(Phe) ⇌ ATP + tRNA(Phe) + L-phenylalanine | intracellular | 6.1.1.20 | Cag_1544 or Cag_1711 or MetaCyc_GHBW_1556_MONOMER or MetaCyc_GHBW_1726_MONOMER | -
L-Arginine:tRNA(Arg) ligase (AMP-forming) | 2 H(+) + diphosphate(3-) + AMP + Arg-tRNA(Arg) ⇌ ATP + L-argininium(1+) + tRNA(Arg) | intracellular | 6.1.1.19 | Cag_0070 or MetaCyc_GHBW_72_MONOMER | -
glycine:tRNA(Gly) ligase (AMP-forming) | H(+) + diphosphate(3-) + AMP + glycyl-tRNA(Gly) ⇌ glycine + ATP + tRNA(Gly) | intracellular | 6.1.1.14 | Cag_0036 or MetaCyc_GHBW_37_MONOMER | -
L-Aspartate:tRNA(Asp) ligase (AMP-forming) | ATP + L-aspartate(1-) + tRNA(Asp) ⇌ diphosphate(3-) + AMP + L-aspartyl-tRNA(Asn) | intracellular | 6.1.1.12, 6.1.1.23 | Cag_0932 or MetaCyc_GHBW_942_MONOMER | -
L-Serine:tRNA(Ser) ligase (AMP-forming) | H(+) + diphosphate(3-) + AMP + L-seryl-tRNA(Ser) ⇌ ATP + L-serine + tRNA(Ser) | intracellular | 6.1.1.11 | Cag_0695 or MetaCyc_GHBW_710_MONOMER | -
L-serine:tRNASec ligase (AMP-forming) | H(+) + ATP + L-serine + tRNA(Sec) ⇌ diphosphate(3-) + AMP + L-seryl-tRNA(Sec) | intracellular | 6.1.1.11 | Cag_0695 or MetaCyc_GHBW_710_MONOMER | -
L-Valine:tRNAVal ligase (AMP-forming) | H(+) + diphosphate(3-) + AMP + L-valyl-tRNA(Val) ⇌ L-valine zwitterion + ATP + tRNA(Val) | intracellular | 6.1.1.9 | Cag_0388 or MetaCyc_GHBW_396_MONOMER | -
L-Alanine:tRNA(Ala) ligase (AMP-forming) | H(+) + diphosphate(3-) + AMP + Ala-tRNA(Ala) ⇌ ATP + L-alanine zwitterion + tRNA(Ala) | intracellular | 6.1.1.7 | Cag_0369 or MetaCyc_GHBW_377_MONOMER | -
L-Lysine:tRNALys ligase (AMP-forming) | H(+) + ATP + L-lysinium(1+) + MNXM95609 ⇌ diphosphate(3-) + AMP + L-lysyl-tRNA(Lys) | intracellular | 6.1.1.6 | Cag_1176 or MetaCyc_GHBW_1185_MONOMER | -
L-Leucine:tRNA(Leu) ligase (AMP-forming) | H(+) + diphosphate(3-) + AMP + Leu-tRNA(Leu) ⇌ L-leucine zwitterion + ATP + tRNA(Leu) | intracellular | 6.1.1.4 | Cag_1688 or MetaCyc_GHBW_1704_MONOMER | -
L-Threonine:tRNA(Thr) ligase (AMP-forming) | H(+) + diphosphate(3-) + AMP + L-threonyl-tRNA(Thr) ⇌ L-threonine zwitterion + ATP + tRNA(Thr) | intracellular | 6.1.1.3 | Cag_1715 or MetaCyc_GHBW_1730_MONOMER | -
L-Tryptophan -tRNA(Trp) ligase (AMP-forming) | H(+) + diphosphate(3-) + AMP + L-tryptophyl-tRNA(Trp) ⇌ ATP + tRNA(Trp) + L-tryptophan zwitterion | intracellular | 6.1.1.2 | Cag_0072 or MetaCyc_GHBW_74_MONOMER | -
L-Tyrosine:tRNA(Tyr) ligase (AMP-forming) | H(+) + diphosphate(3-) + AMP + L-tyrosyl-tRNA(Tyr) ⇌ ATP + L-tyrosine zwitterion + tRNA(Tyr) | intracellular | 6.1.1.1 | Cag_1161 or MetaCyc_GHBW_1170_MONOMER | -
L-proline:tRNA(Pro) ligase (AMP-forming) | H(+) + diphosphate(3-) + AMP + L-prolyl-tRNA(Pro) ⇌ L-proline + ATP + tRNA(Pro) | intracellular | 6.1.1.15 | Cag_0711 or MetaCyc_GHBW_726_MONOMER | -

Genes: Cag_0487, Cag_0392, MetaCyc_GHBW_400_MONOMER, Cag_0523, MetaCyc_GHBW_537_MONOMER, Cag_1467, MetaCyc_GHBW_1479_MONOMER, Cag_1544, Cag_1711, MetaCyc_GHBW_1556_MONOMER, MetaCyc_GHBW_1726_MONOMER, Cag_0070, MetaCyc_GHBW_72_MONOMER, Cag_1818, MetaCyc_GHBW_1833_MONOMER, Cag_0036, MetaCyc_GHBW_37_MONOMER, Cag_0932, MetaCyc_GHBW_942_MONOMER, Cag_0695, MetaCyc_GHBW_710_MONOMER, Cag_1403, MetaCyc_GHBW_1417_MONOMER, Cag_0388, MetaCyc_GHBW_396_MONOMER, Cag_0369, MetaCyc_GHBW_377_MONOMER, Cag_1176, MetaCyc_GHBW_1185_MONOMER, Cag_1688, MetaCyc_GHBW_1704_MONOMER, Cag_1715, MetaCyc_GHBW_1730_MONOMER, Cag_0072, MetaCyc_GHBW_74_MONOMER, Cag_1161, MetaCyc_GHBW_1170_MONOMER, Cag_0711, MetaCyc_GHBW_726_MONOMER, Cag_0318, Cag_0465, Cag_1873, MetaCyc_GHBW_322_MONOMER, MetaCyc_GHBW_1888_MONOMER

Subsystem: Aminoacyl-tRNA biosynthesis